Cysteine Metabolism in Campylobacter jejuni subsp. jejuni NCTC 11168 = ATCC 700819
Subsystem of Campylobacter_jejuni_subsp._jejuni_NCTC_11168_SEED_model (dengxiao01/model_contorl), a genome-scale metabolic model of Campylobacter jejuni subsp. jejuni NCTC 11168 = ATCC 700819. It holds 3 reactions and 6 genes.
The model file names no subsystems; reactions are grouped by the subsystem or pathway that their identifiers have in BiGG, VMH, KEGG or MetaCyc, so a group may be only a fragment of its pathway.

1. mnxr95828c3, EC 3.4.11.1, 3.4.11.2, 3.4.11.23, 3.4.13.-, 3.4.13.18
   glycine + L-cysteine <-> L-cysteinylglycine + H2O  (cytoplasm)
   Genes: peg.1557 or peg.859 or peg.908

2. mnxr96994c3, EC 4.1.99.1, 4.4.1.1, 4.4.1.11, 4.4.1.13, 4.4.1.28, 4.4.1.3, 4.4.1.8
   L-cysteine + H2O -> hydrogen sulfide + H(+) + pyruvate + NH4(+)  (cytoplasm)
   Genes: peg.1313 and peg.1314

3. mnxr97007c3, EC 2.5.1.47, 2.5.1.65
   hydrogen sulfide + O-acetyl-L-serine -> acetate + L-cysteine  (cytoplasm)
   Genes: peg.842

Genes: peg.1557, peg.859, peg.908, peg.1313, peg.1314, peg.842